De Novo Triacylglycerol Biosynthesis TG(16:1(9Z)/16:1(9Z)/18:1(11Z)) (SMP0021319, PW022194)

Organism: Homo sapiens
Category: Metabolic

Description:
A triglyceride (TG, triacylglycerol, TAG, or triacylglyceride) is an ester derived from glycerol and three fatty acids. Triglycerides are the main constituents of body fat in humans and other animals, as well as vegetable fat. They are also present in the blood to enable the bidirectional transference of adipose fat and blood glucose from the liver, and are a major component of human skin oils. (Wikipedia) De novo biosynthesis of triglycerides is also known as the phosphatidic acid pathway, and it is mainly associated with the liver and adipose tissue. All membrane-localized enzymes are coloured dark green in the image. First, dihydroxyacetone phosphate (or glycerone phosphate) from glycolysis is used by the cytosolic enzyme glycerol-3-phosphate dehydrogenase [NAD(+)] to synthesize sn-glycerol 3-phosphate. Second, the mitochondrial outer membrane enzyme glycerol-3-phosphate acyltransferase esterifies an acyl-group to the sn-1 position of sn-glycerol 3-phosphate to form 1-acyl-sn-glycerol 3-phosphate (lysophosphatidic acid or LPA). The next three steps are localized to the endoplasmic reticulum membrane. The enzyme 1-acyl-sn-glycerol-3-phosphate acyltransferase converts LPA into phosphatidic acid (1,2-diacyl-sn-glycerol 3-phosphate) by esterifying an acyl-group to the sn-2 position of the glycerol backbone. Next, magnesium-dependent phosphatidate phosphatase catalyzes the conversion of phosphatidic acid into diacylglycerol. Last, the enzyme diacylglycerol O-acyltransferase synthesizes triacylglycerol from diacylglycerol and a fatty acyl-CoA.

Proteins:
Glycerol-3-phosphate acyltransferase 1, mitochondrial (GPAM, Q9HCL2); Glycerol-3-phosphate dehydrogenase [NAD(+)], cytoplasmic (GPD1, P21695); 1-acyl-sn-glycerol-3-phosphate acyltransferase alpha (AGPAT1, Q99943); Diacylglycerol O-acyltransferase 1 (DGAT1, O75907); Phosphatidate phosphatase LPIN1 (LPIN1, Q14693)

Metabolites:
Coenzyme A; DG(16:1(9Z)/16:1(9Z)/0:0); Dihydroxyacetone phosphate; Glycerol 3-phosphate; Hydrogen Ion; LPA(16:1(9Z)/0:0); NAD; NADH; PA(16:1(9Z)/16:1(9Z)); Palmitoleyl-CoA; Phosphate; TG(16:1(9Z)/16:1(9Z)/18:1(11Z)); Water; cis-Vaccenoyl-CoA

Reactions and transport:
1. NADH + Dihydroxyacetone phosphate + Hydrogen Ion => NAD + Glycerol 3-phosphate; catalysed by Glycerol-3-phosphate dehydrogenase [NAD(+)], cytoplasmic (GPD1)
2. Palmitoleyl-CoA + Glycerol 3-phosphate => Coenzyme A + LPA(16:1(9Z)/0:0); catalysed by Glycerol-3-phosphate acyltransferase 1, mitochondrial (GPAM)
3. LPA(16:1(9Z)/0:0) + Palmitoleyl-CoA => Coenzyme A + PA(16:1(9Z)/16:1(9Z)); catalysed by 1-acyl-sn-glycerol-3-phosphate acyltransferase alpha (AGPAT1)
4. Water + PA(16:1(9Z)/16:1(9Z)) => DG(16:1(9Z)/16:1(9Z)/0:0) + Phosphate; catalysed by Phosphatidate phosphatase LPIN1 (LPIN1)
5. DG(16:1(9Z)/16:1(9Z)/0:0) + cis-Vaccenoyl-CoA => Coenzyme A + TG(16:1(9Z)/16:1(9Z)/18:1(11Z)); catalysed by Diacylglycerol O-acyltransferase 1 (DGAT1)

Linked pathways:
Glycolysis via Dihydroxyacetone phosphate

References:
PMID 18238778, PMID 21873652, PMID 16214399, PMID 8944226, PMID 24549054, PMID 7772607, PMID 14702039, PMID 17974005